One subsystem of P2_E9 (Mvgnu/glyclact), a genome-scale metabolic model of an organism or community that the file does not name: 15 reactions and 9 genes.
The model file names no subsystems; reactions are grouped by the subsystem or pathway that their identifiers have in BiGG, VMH, KEGG or MetaCyc, so a group may be only a fragment of its pathway.

- Acetate + ATP <-> Acetyl-adenylate + Diphosphate in the cytosol. AADb, no gene assigned.
- Acetyl-adenylate + CoA <-> Acetyl-CoA + AMP in the cytosol. AADa, no gene assigned.
- Acetyl-CoA + Phosphate <-> Acetyl phosphate + CoA in the cytosol. Phosphotransacetylase (EC 2.3.1.8), encoded by OECLPOMC_00558. Rhea 19521, 19522; KEGG R00230; MetaNetX MNXR103319.
- Acetate + ATP <-> Acetyl phosphate + ADP in the cytosol. Acetate kinase (EC 2.7.2.1, 2.7.2.15), encoded by OECLPOMC_00557. Rhea 11352, 11353; KEGG R00315; MetaNetX MNXR95269.
- Hydroxy ethyl Thiamin diphosphate + Lipoamide <-> S-Acetyldihydrolipoamide + Thiamine diphosphate in the cytosol. 2-alpha-Hydroxyethylthiamine diphosphate lipoamide, no gene assigned.
- Acetate + ATP + CoA -> Acetyl-CoA + AMP + Diphosphate in the cytosol. Acetyl-CoA synthetase (EC 6.2.1.1), encoded by OECLPOMC_00541. Rhea 23176, 23177; KEGG R00235; MetaNetX MNXR95413.
- Acetol cytosol + H+ + NADPH -> (S)-Propane-1,2-diol + NADP+ in the cytosol. Aldose reductase (acetol), no gene assigned. MetaNetX MNXR95789.
- FAD + L-Malate -> FADH2 + Oxaloacetate in the cytosol. (S)-Malate:(acceptor) oxidoreductase (EC 1.1.5.4), encoded by OECLPOMC_00444. Rhea 31291, 31292; KEGG R01257; MetaNetX MNXR97508.
- CO2 + IDP + Phosphoenolpyruvate -> ITP + Oxaloacetate in the cytosol. ITPOXAL, no gene assigned.
- D-Lactate + NAD+ <-> H+ + NADH + Pyruvate in the cytosol. D-lactate dehydrogenase (EC 1.1.1.28), encoded by OECLPOMC_01658. Rhea 16369, 16370; KEGG R00704; MetaNetX MNXR101037.
- H+ + O2 + Phosphate + Pyruvate -> Acetyl phosphate + CO2 + Hydrogen peroxide in the cytosol. Pyruvate oxidase, no gene assigned.
- 2 Ferricytochrome c C42H52FeN8O6S2 + L-Lactate -> 2 Ferrocytochrome c C42H53FeN8O6S2 + Pyruvate in the cytosol. L LACD, encoded by OECLPOMC_02323. MetaNetX MNXR101095.
- ATP [cytosol] + H2O [cytosol] + Sodium [cytosol] -> ADP [cytosol] + H+ [cytosol] + Sodium [extracellular space] + Phosphate [cytosol]. Sodium transport out via ABC system (EC 3.6.3.15, 3.6.3.7), encoded by OECLPOMC_00032. Rhea 14633, 14634; MetaNetX MNXR101802.
- Acetaldehyde + H+ + NADH <-> Ethanol + NAD+ in the cytosol. Alcohol dehydrogenase  reverse rxn  acetaldehyde   ethanol (EC 1.1.1.1, 1.1.1.71), encoded by OECLPOMC_00998. Rhea 25290, 25291; KEGG R00754; MetaNetX MNXR95725.
- Ethanol + NAD+ <-> Acetaldehyde + H+ + NADH in the cytosol. Alcohol dehydrogenase (ethanol) (EC 1.1.1.1, 1.1.1.71), encoded by OECLPOMC_01073. Rhea 25290, 25291; KEGG R00754; MetaNetX MNXR95725.

Genes: OECLPOMC_00557, OECLPOMC_00541, OECLPOMC_00998, OECLPOMC_01073, OECLPOMC_00444, OECLPOMC_01658, OECLPOMC_02323, OECLPOMC_00032, OECLPOMC_00558

Subsystem: Pyruvate metabolism